One subsystem of Path2Models BMID000000140700, a genome-scale metabolic model of Burkholderia pseudomallei (strain K96243): 2 reactions and 1 gene.
The model assigns no subsystems; reactions are grouped by the KEGG pathway of their KEGG reaction, so a group may be only a fragment of its pathway. Arrows are two-way because the pipeline did not curate directions.

reaction | equation | compartment | EC | gene rule | PMID
3alpha,7alpha,12alpha-trihydroxy-5beta-cholestan-26-oyl-CoA 25-epimerase | (25R)-3alpha,7alpha,12alpha-trihydroxy-5beta-cholestan-26-oyl-CoA(4-) <-> (25S)-3α,7α,12α-trihydroxy-5β-cholestanoyl-CoA | intracellular | 5.1.99.4 | MetaCyc_GJNI_64_MONOMER | -
3alpha,7alpha-dihydroxy-5beta-cholestanoyl-CoA 25-epimerase | (25R)-3alpha,7alpha-dihydroxy-5beta-cholestan-26-oyl-CoA(4-) <-> (25S)-3α,7α-dihydroxy-5β-cholestanoyl-CoA | intracellular | 5.1.99.4 | MetaCyc_GJNI_64_MONOMER | -

Subsystem: Primary bile acid biosynthesis